A KEGG organism pathway
Organism: Alistipes indistinctus (Prokaryotes > Bacteria > Bacteroidota > Alistipes)
Genes are placed on KEGG's reference pathway by orthology. The organism may not use every step.

Reaction sequence 1 (genes listed for only part of it)
Step 1: GTP => Formamidopyrimidine nucleoside triphosphate. GTP + H2O <=> Formamidopyrimidine nucleoside triphosphate (R00428, EC 3.5.4.16). Catalysed by GTP cyclohydrolase IA: folE (AI2BBH_11680).
Step 2: Formamidopyrimidine nucleoside triphosphate => 2,5-Diaminopyrimidine nucleoside triphosphate. Formamidopyrimidine nucleoside triphosphate + H2O <=> 2,5-Diaminopyrimidine nucleoside triphosphate + Formate (R05046, EC 3.5.4.16). Catalysed by GTP cyclohydrolase IA: folE.
Step 3: 2,5-Diaminopyrimidine nucleoside triphosphate <=> 2,5-Diamino-6-(5'-triphosphoryl-3',4'-trihydroxy-2'-oxopentyl)-amino-4-oxopyrimidine (R05048, EC 3.5.4.16). Catalysed by GTP cyclohydrolase IA: folE.
Step 4: 2,5-Diamino-6-(5'-triphosphoryl-3',4'-trihydroxy-2'-oxopentyl)-amino-4-oxopyrimidine => 7,8-Dihydroneopterin 3'-triphosphate. 7,8-Dihydroneopterin 3'-triphosphate + H2O <=> 2,5-Diamino-6-(5'-triphosphoryl-3',4'-trihydroxy-2'-oxopentyl)-amino-4-oxopyrimidine (R04639, EC 3.5.4.16). Catalysed by GTP cyclohydrolase IA: folE.
Step 5: 7,8-Dihydroneopterin 3'-triphosphate => Dihydroneopterin phosphate. Reaction R04638. No gene is listed for this step.
Step 6: Dihydroneopterin phosphate => 7,8-Dihydroneopterin. Reaction R04621. No gene is listed for this step.
* Alternative to steps 5-6: 7,8-Dihydroneopterin 3'-triphosphate => 7,8-Dihydroneopterin. 7,8-Dihydroneopterin 3'-triphosphate + 3 H2O <=> 7,8-Dihydroneopterin + 3 Orthophosphate (R04620, EC 3.1.3.1). Catalysed by alkaline phosphatase: AI2BBH_18200.
Step 7: 7,8-Dihydroneopterin => 6-(Hydroxymethyl)-7,8-dihydropterin. 7,8-Dihydroneopterin <=> Glycolaldehyde + 6-(Hydroxymethyl)-7,8-dihydropterin (R03504, EC 4.1.2.25). Catalysed by 7,8-dihydroneopterin aldolase/epimerase/oxygenase: AI2BBH_09310.
Step 8: 6-(Hydroxymethyl)-7,8-dihydropterin => 6-Hydroxymethyl-7,8-dihydropterin diphosphate. ATP + 6-(Hydroxymethyl)-7,8-dihydropterin <=> AMP + 6-Hydroxymethyl-7,8-dihydropterin diphosphate (R03503, EC 2.7.6.3). Catalysed by 2-amino-4-hydroxy-6-hydroxymethyldihydropteridine diphosphokinase: AI2BBH_09710.
Step 9: From the product of step 7: 6-(Hydroxymethyl)-7,8-dihydropterin => Dihydropteroate. 6-(Hydroxymethyl)-7,8-dihydropterin + 4-Aminobenzoate <=> Dihydropteroate + H2O (R03066, EC 2.5.1.15). Catalysed by dihydropteroate synthase: AI2BBH_17690.
Step 10: From the product of step 8: 6-Hydroxymethyl-7,8-dihydropterin diphosphate => Dihydropteroate. 6-Hydroxymethyl-7,8-dihydropterin diphosphate + 4-Aminobenzoate <=> Diphosphate + Dihydropteroate (R03067, EC 2.5.1.15). Catalysed by dihydropteroate synthase: AI2BBH_17690.
Step 11: Dihydropteroate => Dihydrofolate. ATP + Dihydropteroate + L-Glutamate <=> ADP + Orthophosphate + Dihydrofolate (R02237, EC 6.3.2.12, 6.3.2.17). Catalysed by dihydrofolate synthase / folylpolyglutamate synthase: AI2BBH_11850.
Step 12: Dihydrofolate <=> Tetrahydrofolate. Tetrahydrofolate + NAD+ <=> Dihydrofolate + NADH + H+ (R00936, EC 1.5.1.3). Catalysed by dihydrofolate reductase: folA (AI2BBH_05350). Alternatively: Tetrahydrofolate + NADP+ <=> Dihydrofolate + NADPH + H+ (R00939, EC 1.5.1.3). Catalysed by dihydrofolate reductase: folA.

Reaction sequence 2
Step 1: L-Glutamine => Carbamoyl phosphate. 2 ATP + L-Glutamine + HCO3- + H2O <=> 2 ADP + Orthophosphate + L-Glutamate + Carbamoyl phosphate (R00575, EC 6.3.5.5). Catalysed by carbamoyl-phosphate synthase large subunit: AI2BBH_03420, AI2BBH_23110; carbamoyl-phosphate synthase small subunit: carA (AI2BBH_03410).
Step 2: Carbamoyl phosphate => N-Carbamoyl-L-aspartate. Carbamoyl phosphate + L-Aspartate <=> Orthophosphate + N-Carbamoyl-L-aspartate (R01397, EC 2.1.3.2). Catalysed by aspartate carbamoyltransferase catalytic subunit: pyrB (AI2BBH_23920); aspartate carbamoyltransferase regulatory subunit: pyrI (AI2BBH_23930).
Step 3: N-Carbamoyl-L-aspartate => (S)-Dihydroorotate. (S)-Dihydroorotate + H2O <=> N-Carbamoyl-L-aspartate (R01993, EC 3.5.2.3). Catalysed by dihydroorotase: AI2BBH_02940.
Step 4: (S)-Dihydroorotate => Orotate. (S)-Dihydroorotate + Fumarate <=> Orotate + Succinate (R01867, EC 1.3.98.1). Catalysed by dihydroorotate dehydrogenase (fumarate): AI2BBH_23820. Alternatively: (S)-Dihydroorotate + Quinone <=> Orotate + Hydroquinone (R01868, EC 1.3.5.2). Catalysed by dihydroorotate dehydrogenase: pyrD (AI2BBH_02630), AI2BBH_24010.
Step 5: Orotate + 5-Phospho-alpha-D-ribose 1-diphosphate => Orotidine 5'-phosphate. Orotidine 5'-phosphate + Diphosphate <=> Orotate + 5-Phospho-alpha-D-ribose 1-diphosphate (R01870, EC 2.4.2.10). Catalysed by orotate phosphoribosyltransferase: pyrE (AI2BBH_07750).
Step 6: Orotidine 5'-phosphate => UMP. Orotidine 5'-phosphate <=> UMP + CO2 (R00965, EC 4.1.1.23). Catalysed by orotidine-5'-phosphate decarboxylase: pyrF (AI2BBH_19950).

Reaction sequence 3
Step 1: Chorismate => 3-[(1-Carboxyvinyl)oxy]benzoate. Chorismate <=> 3-[(1-Carboxyvinyl)oxy]benzoate + H2O (R10666, EC 4.2.1.151). Catalysed by chorismate dehydratase: mqnA (AI2BBH_06030).
Step 2: 3-[(1-Carboxyvinyl)oxy]benzoate => 6-Amino-6-deoxyfutalosine. S-Adenosyl-L-methionine + 3-[(1-Carboxyvinyl)oxy]benzoate + H2O <=> 6-Amino-6-deoxyfutalosine + L-Methionine + HCO3- (R10667, EC 2.5.1.120). Catalysed by aminodeoxyfutalosine synthase: mqnE (AI2BBH_14900).
Step 3: 6-Amino-6-deoxyfutalosine => Futalosine. 6-Amino-6-deoxyfutalosine + H2O <=> Futalosine + Ammonia (R10695, EC 3.5.4.40). Catalysed by aminodeoxyfutalosine deaminase: trzA (AI2BBH_09730).
Step 4: Futalosine => Dehypoxanthine futalosine. Futalosine + H2O <=> Dehypoxanthine futalosine + Hypoxanthine (R08587, EC 3.2.2.26). Catalysed by futalosine hydrolase: AI2BBH_19930.
Step 5: Dehypoxanthine futalosine => Cyclic dehypoxanthine futalosine. Dehypoxanthine futalosine + S-Adenosyl-L-methionine <=> Cyclic dehypoxanthine futalosine + 5'-Deoxyadenosine + L-Methionine (R08588, EC 1.21.98.1). Catalysed by cyclic dehypoxanthinyl futalosine synthase: mqnC (AI2BBH_19470).
Step 6: Cyclic dehypoxanthine futalosine => 1,4-Dihydroxy-6-naphthoate. Cyclic dehypoxanthine futalosine <=> 1,4-Dihydroxy-6-naphthoate + Glycerone (R08589, EC 4.1.99.29). Catalysed by 5,8-dihydroxy-2-naphthoate synthase: mqnD (AI2BBH_19920).

Reaction sequence 4
Step 1: L-Aspartate => Iminoaspartate. L-Aspartate + Oxygen <=> Iminoaspartate + Hydrogen peroxide (R00481, EC 1.4.3.16). Catalysed by L-aspartate oxidase: AI2BBH_17900.
Step 2: Iminoaspartate => Quinolinate. Quinolinate + 2 H2O + Orthophosphate <=> Iminoaspartate + Glycerone phosphate (R04292, EC 2.5.1.72). Catalysed by quinolinate synthase: nadA (AI2BBH_09060).
Step 3: Quinolinate => Nicotinate D-ribonucleotide. Nicotinate D-ribonucleotide + Diphosphate + CO2 <=> Quinolinate + 5-Phospho-alpha-D-ribose 1-diphosphate (R03348, EC 2.4.2.19). Catalysed by nicotinate-nucleotide pyrophosphorylase (carboxylating): AI2BBH_16260.
Step 4: Nicotinate D-ribonucleotide => Deamino-NAD+. ATP + Nicotinate D-ribonucleotide <=> Diphosphate + Deamino-NAD+ (R03005, EC 2.7.7.18). Catalysed by nicotinate-nucleotide adenylyltransferase: nadD (AI2BBH_23760).
Step 5: Deamino-NAD+ => NAD+. ATP + Deamino-NAD+ + L-Glutamine + H2O <=> AMP + Diphosphate + NAD+ + L-Glutamate (R00257, EC 6.3.5.1). Catalysed by NAD+ synthase (glutamine-hydrolysing): AI2BBH_17290, AI2BBH_21570.

Reaction sequence 5
Step 1: Pantothenate => D-4'-Phosphopantothenate. ATP + Pantothenate <=> ADP + D-4'-Phosphopantothenate (R03018, EC 2.7.1.33). Catalysed by type III pantothenate kinase: coaX (AI2BBH_08070).
Step 2: D-4'-Phosphopantothenate => (R)-4'-Phosphopantothenoyl-L-cysteine. CTP + D-4'-Phosphopantothenate + L-Cysteine <=> CMP + Diphosphate + (R)-4'-Phosphopantothenoyl-L-cysteine (R04231, EC 6.3.2.5). Catalysed by phosphopantothenoylcysteine decarboxylase / phosphopantothenate---cysteine ligase: AI2BBH_00510.
Step 3: (R)-4'-Phosphopantothenoyl-L-cysteine => Pantetheine 4'-phosphate. (R)-4'-Phosphopantothenoyl-L-cysteine <=> Pantetheine 4'-phosphate + CO2 (R03269, EC 4.1.1.36). Catalysed by phosphopantothenoylcysteine decarboxylase / phosphopantothenate---cysteine ligase: AI2BBH_00510.
Step 4: Pantetheine 4'-phosphate => Dephospho-CoA. ATP + Pantetheine 4'-phosphate <=> Diphosphate + Dephospho-CoA (R03035, EC 2.7.7.3). Catalysed by pantetheine-phosphate adenylyltransferase: coaD (AI2BBH_01360).
Step 5: Dephospho-CoA => CoA. ATP + Dephospho-CoA <=> ADP + CoA (R00130, EC 2.7.1.24). Catalysed by dephospho-CoA kinase: coaE (AI2BBH_17700).

Reaction sequence 6
Step 1: Pimeloyl-[acyl-carrier protein] => 8-Amino-7-oxononanoate. Pimeloyl-[acyl-carrier protein] + L-Alanine <=> 8-Amino-7-oxononanoate + Acyl-carrier protein + CO2 (R10124, EC 2.3.1.47). Catalysed by 8-amino-7-oxononanoate synthase: AI2BBH_19910.
Step 2: New starting compound: Pimeloyl-CoA => 8-Amino-7-oxononanoate. Pimeloyl-CoA + L-Alanine <=> 8-Amino-7-oxononanoate + CoA + CO2 (R03210, EC 2.3.1.47). Catalysed by 8-amino-7-oxononanoate synthase: AI2BBH_19910.
Step 3: 8-Amino-7-oxononanoate => 7,8-Diaminononanoate. S-Adenosyl-L-methionine + 8-Amino-7-oxononanoate <=> S-Adenosyl-4-methylthio-2-oxobutanoate + 7,8-Diaminononanoate (R03231, EC 2.6.1.62). Catalysed by adenosylmethionine---8-amino-7-oxononanoate aminotransferase: AI2BBH_06450.
Step 4: 7,8-Diaminononanoate => Dethiobiotin. ATP + 7,8-Diaminononanoate + CO2 <=> ADP + Orthophosphate + Dethiobiotin (R03182, EC 6.3.3.3). Catalysed by dethiobiotin synthetase: bioD (AI2BBH_18910).
Step 5: Dethiobiotin => Biotin. Dethiobiotin + Sulfur donor + 2 S-Adenosyl-L-methionine + 2 e- + 2 H+ <=> Biotin + 2 L-Methionine + 2 5'-Deoxyadenosine (R01078, EC 2.8.1.6). Catalysed by biotin synthase: AI2BBH_18920.

Reaction sequence 7
Step 1: Octanoyl-[acp] => [Lipoyl-carrier protein E2]-N6-octanoyl-L-lysine. Octanoyl-[acp] + Lipoyl-carrier protein E2 <=> [Lipoyl-carrier protein E2]-N6-octanoyl-L-lysine + Acyl-carrier protein (R12427, EC 2.3.1.181). Catalysed by lipoyl(octanoyl) transferase: lipB (AI2BBH_10270).
Step 2: [Lipoyl-carrier protein E2]-N6-octanoyl-L-lysine => Enzyme N6-(dihydrolipoyl)lysine. [Lipoyl-carrier protein E2]-N6-octanoyl-L-lysine + [Fe-S] cluster scaffold protein carrying a [4Fe-4S]2+ cluster + 2 S-Adenosyl-L-methionine + 2 Reduced [2Fe-2S] ferredoxin + 8 H+ <=> Enzyme N6-(dihydrolipoyl)lysine + [Fe-S] cluster scaffold protein + 2 Hydrogen sulfide + 4 Fe2+ + 2 L-Methionine + 2 5'-Deoxyadenosine + 2 Oxidized [2Fe-2S] ferredoxin (R12423, EC 2.8.1.8). Catalysed by lipoyl synthase: lipA (AI2BBH_10280).
Step 3: From the substrate of step 1: Octanoyl-[acp] => [Glycine cleavage system H]-N6-octanoyl-L-lysine. Octanoyl-[acp] + Glycine cleavage system H <=> [Glycine cleavage system H]-N6-octanoyl-L-lysine + Acyl-carrier protein (R12428, EC 2.3.1.181). Catalysed by lipoyl(octanoyl) transferase: lipB.
Step 4: [Glycine cleavage system H]-N6-octanoyl-L-lysine => Dihydrolipoylprotein. [Glycine cleavage system H]-N6-octanoyl-L-lysine + [Fe-S] cluster scaffold protein carrying a [4Fe-4S]2+ cluster + 2 S-Adenosyl-L-methionine + 2 Reduced [2Fe-2S] ferredoxin + 8 H+ <=> Dihydrolipoylprotein + [Fe-S] cluster scaffold protein + 2 Hydrogen sulfide + 4 Fe2+ + 2 L-Methionine + 2 5'-Deoxyadenosine + 2 Oxidized [2Fe-2S] ferredoxin (R12424, EC 2.8.1.8). Catalysed by lipoyl synthase: lipA.

Reaction sequence 8 (genes listed for only part of it)
Step 1: Malonyl-[acyl-carrier protein] => Malonyl-[acp] methyl ester. S-Adenosyl-L-methionine + Malonyl-[acyl-carrier protein] <=> S-Adenosyl-L-homocysteine + Malonyl-[acp] methyl ester (R09543, EC 2.1.1.197). Catalysed by malonyl-CoA O-methyltransferase: bioC (AI2BBH_19890).
Step 2: Malonyl-[acp] methyl ester => 3-Ketoglutaryl-[acp] methyl ester. Malonyl-[acp] methyl ester + Malonyl-[acyl-carrier protein] <=> 3-Ketoglutaryl-[acp] methyl ester + CO2 + Acyl-carrier protein (R10115, EC 2.3.1.179). Catalysed by 3-oxoacyl-[acyl-carrier-protein] synthase II: fabF (AI2BBH_08570).
Step 3: 3-Ketoglutaryl-[acp] methyl ester => 3-Hydroxyglutaryl-[acp] methyl ester. 3-Ketoglutaryl-[acp] methyl ester + NADPH + H+ <=> 3-Hydroxyglutaryl-[acp] methyl ester + NADP+ (R10116, EC 1.1.1.100). Catalysed by 3-oxoacyl-[acyl-carrier protein] reductase: AI2BBH_21900.
Step 4: 3-Hydroxyglutaryl-[acp] methyl ester => Enoylglutaryl-[acp] methyl ester. Reaction R10117. No gene is listed for this step.
Step 5: Enoylglutaryl-[acp] methyl ester => Glutaryl-[acp] methyl ester. Enoylglutaryl-[acp] methyl ester + NADPH + H+ <=> Glutaryl-[acp] methyl ester + NADP+ (R10118, EC 1.3.1.10). Catalysed by enoyl-[acyl-carrier protein] reductase I: AI2BBH_03860.
Step 6: Glutaryl-[acp] methyl ester => 3-Ketopimeloyl-[acp] methyl ester. Glutaryl-[acp] methyl ester + Malonyl-[acyl-carrier protein] <=> 3-Ketopimeloyl-[acp] methyl ester + CO2 + Acyl-carrier protein (R10119, EC 2.3.1.179). Catalysed by 3-oxoacyl-[acyl-carrier-protein] synthase II: fabF.
Step 7: 3-Ketopimeloyl-[acp] methyl ester => 3-Hydroxypimeloyl-[acp] methyl ester. 3-Ketopimeloyl-[acp] methyl ester + NADPH + H+ <=> 3-Hydroxypimeloyl-[acp] methyl ester + NADP+ (R10120, EC 1.1.1.100). Catalysed by 3-oxoacyl-[acyl-carrier protein] reductase: AI2BBH_21900.
Step 8: 3-Hydroxypimeloyl-[acp] methyl ester => Enoylpimeloyl-[acp] methyl ester. Reaction R10121. No gene is listed for this step.
Step 9: Enoylpimeloyl-[acp] methyl ester => Pimeloyl-[acyl-carrier protein] methyl ester. Enoylpimeloyl-[acp] methyl ester + NADPH + H+ <=> Pimeloyl-[acyl-carrier protein] methyl ester + NADP+ (R10122, EC 1.3.1.10). Catalysed by enoyl-[acyl-carrier protein] reductase I: AI2BBH_03860.
Step 10: Pimeloyl-[acyl-carrier protein] methyl ester => Pimeloyl-[acyl-carrier protein]. Pimeloyl-[acyl-carrier protein] methyl ester + H2O <=> Pimeloyl-[acyl-carrier protein] + Methanol (R09725, EC 3.1.1.85). Catalysed by pimeloyl-[acyl-carrier protein] methyl ester esterase: AI2BBH_19900.

Reaction sequence 9 (genes listed for only part of it)
Step 1: GTP => 2,5-Diamino-6-(5-phospho-D-ribosylamino)pyrimidin-4(3H)-one. GTP + 4 H2O <=> Formate + 2,5-Diamino-6-(5-phospho-D-ribosylamino)pyrimidin-4(3H)-one + 2 Orthophosphate (R00425, EC 3.5.4.25). Catalysed by 3,4-dihydroxy 2-butanone 4-phosphate synthase / GTP cyclohydrolase II: ribBA (AI2BBH_23630).
Step 2: 2,5-Diamino-6-(5-phospho-D-ribosylamino)pyrimidin-4(3H)-one => 5-Amino-6-(5'-phosphoribosylamino)uracil. Reaction R03459. No gene is listed for this step.
Step 3: 5-Amino-6-(5'-phosphoribosylamino)uracil => 5-Amino-6-(5'-phospho-D-ribitylamino)uracil. Reaction R03458. No gene is listed for this step.
Step 4: 5-Amino-6-(5'-phospho-D-ribitylamino)uracil => 5-Amino-6-(1-D-ribitylamino)uracil. Reaction R07280. No gene is listed for this step.
Step 5: New starting compound: D-Ribulose 5-phosphate => L-3,4-Dihydroxybutan-2-one 4-phosphate. D-Ribulose 5-phosphate <=> L-3,4-Dihydroxybutan-2-one 4-phosphate + Formate (R07281, EC 4.1.99.12). Catalysed by 3,4-dihydroxy 2-butanone 4-phosphate synthase / GTP cyclohydrolase II: ribBA.
Step 6: 5-Amino-6-(1-D-ribitylamino)uracil + L-3,4-Dihydroxybutan-2-one 4-phosphate => 6,7-Dimethyl-8-(D-ribityl)lumazine. 5-Amino-6-(1-D-ribitylamino)uracil + L-3,4-Dihydroxybutan-2-one 4-phosphate <=> 6,7-Dimethyl-8-(D-ribityl)lumazine + 2 H2O + Orthophosphate (R04457, EC 2.5.1.78). Catalysed by 6,7-dimethyl-8-ribityllumazine synthase: AI2BBH_02530.
Step 7: 6,7-Dimethyl-8-(D-ribityl)lumazine => Riboflavin. 2 6,7-Dimethyl-8-(D-ribityl)lumazine <=> Riboflavin + 5-Amino-6-(1-D-ribitylamino)uracil (R00066, EC 2.5.1.9). Catalysed by riboflavin synthase: AI2BBH_09210.
Step 8: Riboflavin => FMN. ATP + Riboflavin <=> ADP + FMN (R00549, EC 2.7.1.26). Catalysed by riboflavin kinase: AI2BBH_12630; riboflavin kinase / FMN adenylyltransferase: AI2BBH_00890.
Step 9: FMN => FAD. ATP + FMN <=> Diphosphate + FAD (R00161, EC 2.7.7.2). Catalysed by riboflavin kinase / FMN adenylyltransferase: AI2BBH_00890.

Reaction sequence 10 (genes listed for only part of it)
Step 1: Sulfur-carrier protein => Adenylyl-[sulfur-carrier protein]. Reaction R07459. No gene is listed for this step.
Step 2: Adenylyl-[sulfur-carrier protein] => Thiocarboxy-[sulfur-carrier protein]. Reaction R07461. No gene is listed for this step.
Step 3: New starting compound: L-Tyrosine => Iminoglycine. L-Tyrosine + S-Adenosyl-L-methionine + Reduced acceptor <=> Iminoglycine + 4-Cresol + 5'-Deoxyadenosine + L-Methionine + Acceptor (R10246, EC 4.1.99.19). Catalysed by 2-iminoacetate synthase: thiH (AI2BBH_06170).
Step 4: 1-Deoxy-D-xylulose 5-phosphate + Iminoglycine + Thiocarboxy-[sulfur-carrier protein] => 2-[(2R,5Z)-2-Carboxy-4-methylthiazol-5(2H)-ylidene]ethyl phosphate. 1-Deoxy-D-xylulose 5-phosphate + Iminoglycine + Thiocarboxy-[sulfur-carrier protein] <=> 2-[(2R,5Z)-2-Carboxy-4-methylthiazol-5(2H)-ylidene]ethyl phosphate + Sulfur-carrier protein + 2 H2O (R10247, EC 2.8.1.10). Catalysed by thiazole synthase: thiG (AI2BBH_06160).
Step 5: 2-[(2R,5Z)-2-Carboxy-4-methylthiazol-5(2H)-ylidene]ethyl phosphate => 2-(2-Carboxy-4-methylthiazol-5-yl)ethyl phosphate. Reaction R09977. No gene is listed for this step.
Step 6: New starting compound: Aminoimidazole ribotide => 4-Amino-2-methyl-5-(phosphooxymethyl)pyrimidine. Aminoimidazole ribotide + S-Adenosyl-L-methionine <=> 4-Amino-2-methyl-5-(phosphooxymethyl)pyrimidine + 5'-Deoxyadenosine + L-Methionine + Formate + CO (R03472, EC 4.1.99.17). Catalysed by phosphomethylpyrimidine synthase: thiC (AI2BBH_09020).
Step 7: 4-Amino-2-methyl-5-(phosphooxymethyl)pyrimidine => 4-Amino-5-hydroxymethyl-2-methylpyrimidine diphosphate. ATP + 4-Amino-2-methyl-5-(phosphooxymethyl)pyrimidine <=> ADP + 4-Amino-5-hydroxymethyl-2-methylpyrimidine diphosphate (R04509, EC 2.7.4.7). Catalysed by hydroxymethylpyrimidine/phosphomethylpyrimidine kinase: AI2BBH_21710.
Step 8: 4-Amino-5-hydroxymethyl-2-methylpyrimidine diphosphate + 2-(2-Carboxy-4-methylthiazol-5-yl)ethyl phosphate => Thiamin monophosphate. 4-Amino-5-hydroxymethyl-2-methylpyrimidine diphosphate + 2-(2-Carboxy-4-methylthiazol-5-yl)ethyl phosphate <=> Thiamin monophosphate + Diphosphate + CO2 (R10712, EC 2.5.1.3). Catalysed by thiamine-phosphate pyrophosphorylase: AI2BBH_06150.
Step 9: Thiamin monophosphate => Thiamin diphosphate. ATP + Thiamin monophosphate <=> ADP + Thiamin diphosphate (R00617, EC 2.7.4.16). Catalysed by thiamine-monophosphate kinase: thiL_1 (AI2BBH_03170), thiL_2 (AI2BBH_21720).

Reaction sequence 11 (genes listed for only part of it)
Step 1: L-Valine <=> 3-Methyl-2-oxobutanoic acid. L-Valine + 2-Oxoglutarate <=> 3-Methyl-2-oxobutanoic acid + L-Glutamate (R01214, EC 2.6.1.42). Catalysed by branched-chain amino acid aminotransferase: AI2BBH_08170.
Step 2: 3-Methyl-2-oxobutanoic acid => 2-Dehydropantoate. 5,10-Methylenetetrahydrofolate + 3-Methyl-2-oxobutanoic acid + H2O <=> Tetrahydrofolate + 2-Dehydropantoate (R01226, EC 2.1.2.11). Catalysed by 3-methyl-2-oxobutanoate hydroxymethyltransferase: panB (AI2BBH_19380).
Step 3: 2-Dehydropantoate => (R)-Pantoate. Reaction R02472. No gene is listed for this step.
Step 4: New starting compound: L-Aspartate => beta-Alanine. L-Aspartate <=> beta-Alanine + CO2 (R00489, EC 4.1.1.11). Catalysed by aspartate 1-decarboxylase: panD (AI2BBH_07690).
Step 5: (R)-Pantoate + beta-Alanine => Pantothenate. ATP + (R)-Pantoate + beta-Alanine <=> AMP + Diphosphate + Pantothenate (R02473, EC 6.3.2.1). Catalysed by pantoate--beta-alanine ligase: panC (AI2BBH_07700).

Reaction sequence 12 (genes listed for only part of it)
Step 1: D-Erythrose 4-phosphate <=> 4-Phospho-D-erythronate. Reaction R01825. No gene is listed for this step.
Step 2: 4-Phospho-D-erythronate <=> 2-Oxo-3-hydroxy-4-phosphobutanoate. 4-Phospho-D-erythronate + NAD+ <=> 2-Oxo-3-hydroxy-4-phosphobutanoate + NADH + H+ (R04210, EC 1.1.1.290). Catalysed by erythronate-4-phosphate dehydrogenase: pdxB (AI2BBH_02610).
Step 3: 2-Oxo-3-hydroxy-4-phosphobutanoate <=> O-Phospho-4-hydroxy-L-threonine. O-Phospho-4-hydroxy-L-threonine + 2-Oxoglutarate <=> 2-Oxo-3-hydroxy-4-phosphobutanoate + L-Glutamate (R05085, EC 2.6.1.52). Catalysed by phosphoserine aminotransferase: serC (AI2BBH_23730).
Step 4: O-Phospho-4-hydroxy-L-threonine => 2-Amino-3-oxo-4-phosphonooxybutyrate. Reaction R05681. No gene is listed for this step.
Step 5: 2-Amino-3-oxo-4-phosphonooxybutyrate => 3-Amino-2-oxopropyl phosphate. Reaction R07406. No gene is listed for this step.
Step 6: 3-Amino-2-oxopropyl phosphate => Pyridoxine phosphate. 3-Amino-2-oxopropyl phosphate + 1-Deoxy-D-xylulose 5-phosphate <=> Pyridoxine phosphate + Orthophosphate + 2 H2O (R05838, EC 2.6.99.2). Catalysed by pyridoxine 5-phosphate synthase: pdxJ (AI2BBH_19520).
Step 7: Pyridoxine phosphate => Pyridoxal phosphate. Pyridoxine phosphate + Oxygen <=> Hydrogen peroxide + Pyridoxal phosphate (R00278, EC 1.4.3.5). Catalysed by pyridoxamine 5'-phosphate oxidase: pdxH (AI2BBH_19070).

Reaction sequence 13 (genes listed for only part of it)
Step 1: IMP => N6-(1,2-Dicarboxyethyl)-AMP. GTP + IMP + L-Aspartate <=> GDP + Orthophosphate + N6-(1,2-Dicarboxyethyl)-AMP (R01135, EC 6.3.4.4). Catalysed by adenylosuccinate synthase: purA (AI2BBH_12740).
Step 2: N6-(1,2-Dicarboxyethyl)-AMP => AMP. N6-(1,2-Dicarboxyethyl)-AMP <=> Fumarate + AMP (R01083, EC 4.3.2.2). Catalysed by adenylosuccinate lyase: AI2BBH_04170.
Step 3: AMP => ADP. ATP + AMP <=> 2 ADP (R00127, EC 2.7.4.3). Catalysed by adenylate kinase: adk (AI2BBH_03180).
Step 4: ADP => ATP. Reaction R00331. No gene is listed for this step.

Reaction sequence 14 (genes listed for only part of it)
Step 1: UMP <=> UDP. ATP + UMP <=> ADP + UDP (R00158, EC 2.7.4.22). Catalysed by uridylate kinase: pyrH (AI2BBH_11740).
Step 2: UDP <=> UTP. Reaction R00156. No gene is listed for this step.
Step 3: UTP => CTP. ATP + UTP + Ammonia <=> ADP + Orthophosphate + CTP (R00571, EC 6.3.4.2). Catalysed by CTP synthase: pyrG (AI2BBH_21820). Alternatively: ATP + UTP + L-Glutamine + H2O <=> ADP + Orthophosphate + CTP + L-Glutamate (R00573, EC 6.3.4.2). Catalysed by CTP synthase: pyrG.
Step 4: CTP <=> CDP. Reaction R00570. No gene is listed for this step.

Reaction sequence 15 (genes listed for only part of it)
Step 1: Tetrahydrofolate => 5,10-Methylenetetrahydrofolate. 5,10-Methylenetetrahydrofolate + Glycine + H2O <=> Tetrahydrofolate + L-Serine (R00945, EC 2.1.2.1). Catalysed by glycine hydroxymethyltransferase: glyA (AI2BBH_21920).
Step 2: 5,10-Methylenetetrahydrofolate <=> 5,10-Methenyltetrahydrofolate. 5,10-Methylenetetrahydrofolate + NADP+ <=> 5,10-Methenyltetrahydrofolate + NADPH (R01220, EC 1.5.1.5). Catalysed by methylenetetrahydrofolate dehydrogenase (NADP+) / methenyltetrahydrofolate cyclohydrolase: folD (AI2BBH_14760).
Step 3: 5,10-Methenyltetrahydrofolate <=> 10-Formyltetrahydrofolate. 5,10-Methenyltetrahydrofolate + H2O <=> 10-Formyltetrahydrofolate + H+ (R01655, EC 3.5.4.9). Catalysed by methylenetetrahydrofolate dehydrogenase (NADP+) / methenyltetrahydrofolate cyclohydrolase: folD.
Step 4: 10-Formyltetrahydrofolate => Tetrahydrofolate. Reaction R00943. No gene is listed for this step.

Further reactions
* L-Glutamate => L-Glutamyl-tRNA(Glu). tRNA(Glu) + L-Glutamate + ATP <=> L-Glutamyl-tRNA(Glu) + Diphosphate + AMP (R05578, EC 6.1.1.17). Catalysed by glutamyl-tRNA synthetase: gltX (AI2BBH_17520).
* Hydroxymethylbilane => Uroporphyrinogen III. Hydroxymethylbilane <=> Uroporphyrinogen III + H2O (R03165, EC 4.2.1.75). Catalysed by uroporphyrinogen-III synthase: AI2BBH_11080.
* Uroporphyrinogen III => Coproporphyrinogen III. Uroporphyrinogen III <=> Coproporphyrinogen III + 4 CO2 (R03197, EC 4.1.1.37). Catalysed by uroporphyrinogen decarboxylase: AI2BBH_02620, AI2BBH_18560.
* 1,4-Dihydroxy-2-naphthoate + all-trans-Polyprenyl diphosphate => Demethylmenaquinol. all-trans-Polyprenyl diphosphate + 1,4-Dihydroxy-2-naphthoate <=> Demethylmenaquinol + Diphosphate + CO2 (R10757, EC 2.5.1.74). Catalysed by 1,4-dihydroxy-2-naphthoate polyprenyltransferase: menA (AI2BBH_15650).
* Demethylmenaquinol => Menaquinol. Demethylmenaquinol + S-Adenosyl-L-methionine <=> Menaquinol + S-Adenosyl-L-homocysteine (R09736, EC 2.1.1.163). Catalysed by demethylmenaquinone methyltransferase / 2-methoxy-6-polyprenyl-1,4-benzoquinol methylase: menG (AI2BBH_15090).
* 4-Hydroxybenzoate + all-trans-Polyprenyl diphosphate => 4-Hydroxy-3-polyprenylbenzoate. all-trans-Polyprenyl diphosphate + 4-Hydroxybenzoate <=> 4-Hydroxy-3-polyprenylbenzoate + Diphosphate (R05000, EC 2.5.1.39). Catalysed by 4-hydroxybenzoate polyprenyltransferase: AI2BBH_21230.
* 4-Hydroxy-3-polyprenylbenzoate => 2-Polyprenylphenol. 2-Polyprenylphenol + CO2 <=> 4-Hydroxy-3-polyprenylbenzoate (R04985, EC 4.1.1.98). Catalysed by 4-hydroxy-3-polyprenylbenzoate decarboxylase: AI2BBH_10160; flavin prenyltransferase: ubiX (AI2BBH_09270).
* 2-Methoxy-6-all-trans-polyprenyl-1,4-benzoquinol => 5-Methoxy-2-methyl-3-(all-trans-polyprenyl)benzene-1,4-diol. S-Adenosyl-L-methionine + 2-Methoxy-6-all-trans-polyprenyl-1,4-benzoquinol <=> S-Adenosyl-L-homocysteine + 5-Methoxy-2-methyl-3-(all-trans-polyprenyl)benzene-1,4-diol (R09737, EC 2.1.1.201). Catalysed by demethylmenaquinone methyltransferase / 2-methoxy-6-polyprenyl-1,4-benzoquinol methylase: menG.
* Cob(II)yrinate a,c diamide => Adenosyl cobyrinate a,c diamide. 2 ATP + 2 Cob(II)yrinate a,c diamide + [Reduced NADPH---hemoprotein reductase] <=> 2 Triphosphate + 2 Adenosyl cobyrinate a,c diamide + [Oxidized NADPH---hemoprotein reductase] (R12184, EC 2.5.1.17). Catalysed by cob(I)alamin adenosyltransferase: AI2BBH_20410; cob(I)alamin adenosyltransferase: AI2BBH_07180.
* D-Fructose 6-phosphate => D-Mannose 6-phosphate. D-Mannose 6-phosphate <=> D-Fructose 6-phosphate (R00772, EC 5.3.1.8). Catalysed by mannose-6-phosphate isomerase: AI2BBH_11290.
* UDP-glucose => UDP-glucuronate. UDP-glucose + H2O + 2 NAD+ <=> UDP-glucuronate + 2 NADH + 2 H+ (R00286, EC 1.1.1.22). Catalysed by UDPglucose 6-dehydrogenase: AI2BBH_07940, AI2BBH_09250.
* Thiamin monophosphate => Thiamine. Thiamin monophosphate + H2O <=> Thiamine + Orthophosphate (R02135, EC 3.1.3.1). Catalysed by alkaline phosphatase: AI2BBH_18200.
* 3-Aminopropanal => beta-Alanine. 3-Aminopropanal + NAD+ + H2O <=> beta-Alanine + NADH + H+ (R00904, EC 1.2.1.3). Catalysed by aldehyde dehydrogenase (NAD+): ywdH (AI2BBH_21020).
* 8-Amino-7-(carboxyamino)nonanoate => Dethiobiotin. 8-Amino-7-(carboxyamino)nonanoate + ATP <=> Dethiobiotin + ADP + Orthophosphate (R12934, EC 6.3.3.3). Catalysed by dethiobiotin synthetase: bioD.
* GTP => 7,8-Dihydroneopterin 3'-triphosphate. GTP + H2O <=> 7,8-Dihydroneopterin 3'-triphosphate + Formate (R00424, EC 3.5.4.16). Catalysed by GTP cyclohydrolase IA: folE.
* 7,8-Dihydroneopterin 3'-triphosphate => 6-Pyruvoyltetrahydropterin. 7,8-Dihydroneopterin 3'-triphosphate <=> 6-Pyruvoyltetrahydropterin + Triphosphate (R04286, EC 4.2.3.12). Catalysed by 6-pyruvoyltetrahydropterin/6-carboxytetrahydropterin synthase: AI2BBH_05380.
* 4-Methyl-5-(2-phosphooxyethyl)thiazole + 4-Amino-5-hydroxymethyl-2-methylpyrimidine diphosphate => Thiamin monophosphate. 4-Amino-5-hydroxymethyl-2-methylpyrimidine diphosphate + 4-Methyl-5-(2-phosphooxyethyl)thiazole <=> Diphosphate + Thiamin monophosphate (R03223, EC 2.5.1.3). Catalysed by thiamine-phosphate pyrophosphorylase: AI2BBH_06150.
* NAD+ => NADP+. ATP + NAD+ <=> ADP + NADP+ (R00104, EC 2.7.1.23). Catalysed by NAD+ kinase: nadK (AI2BBH_19530).
* Dihydrofolate <=> Folate. Dihydrofolate + NAD+ <=> Folate + NADH + H+ (R02235, EC 1.5.1.3). Catalysed by dihydrofolate reductase: folA.
* Folate => Tetrahydrofolate. Tetrahydrofolate + 2 NAD+ <=> Folate + 2 NADH + 2 H+ (R00937, EC 1.5.1.3). Catalysed by dihydrofolate reductase: folA.
* Tetrahydrofolate <=> THF-L-glutamate. ATP + Tetrahydrofolate + L-Glutamate <=> ADP + Orthophosphate + THF-L-glutamate (R00942, EC 6.3.2.17). Catalysed by dihydrofolate synthase / folylpolyglutamate synthase: AI2BBH_11850.
* Folate => Tetrahydrofolate. Tetrahydrofolate + 2 NADP+ <=> Folate + 2 NADPH + 2 H+ (R00940, EC 1.5.1.3). Catalysed by dihydrofolate reductase: folA.
* Dihydrofolate <=> Folate. Dihydrofolate + NADP+ <=> Folate + NADPH + H+ (R02236, EC 1.5.1.3). Catalysed by dihydrofolate reductase: folA.
* UDP-glucuronate <=> UDP-D-galacturonate (R01385, EC 5.1.3.6). Catalysed by UDP-glucuronate 4-epimerase: AI2BBH_07910.
* 4-Amino-5-hydroxymethyl-2-methylpyrimidine => 4-Amino-2-methyl-5-(phosphooxymethyl)pyrimidine. ATP + 4-Amino-5-hydroxymethyl-2-methylpyrimidine <=> ADP + 4-Amino-2-methyl-5-(phosphooxymethyl)pyrimidine (R03471, EC 2.7.1.49). Catalysed by hydroxymethylpyrimidine/phosphomethylpyrimidine kinase: AI2BBH_21710.
* Enzyme N6-(dihydrolipoyl)lysine <=> Enzyme N6-(lipoyl)lysine. Enzyme N6-(dihydrolipoyl)lysine + NAD+ <=> Enzyme N6-(lipoyl)lysine + NADH + H+ (R07618, EC 1.8.1.4). Catalysed by dihydrolipoyl dehydrogenase: AI2BBH_15860.
* L-Methionine => S-Adenosyl-L-methionine. Orthophosphate + Diphosphate + S-Adenosyl-L-methionine <=> ATP + L-Methionine + H2O (R00177, EC 2.5.1.6). Catalysed by S-adenosylmethionine synthetase: metK (AI2BBH_11930).
* Cob(I)alamin => Cobamide coenzyme. ATP + Cob(I)alamin <=> Triphosphate + Cobamide coenzyme (R01492, EC 2.5.1.17). Catalysed by cob(I)alamin adenosyltransferase: AI2BBH_20410; cob(I)alamin adenosyltransferase: AI2BBH_07180.
* Octanoic acid => [Lipoyl-carrier protein E2]-N6-octanoyl-L-lysine. ATP + Octanoic acid + Lipoyl-carrier protein E2 <=> [Lipoyl-carrier protein E2]-N6-octanoyl-L-lysine + AMP + Diphosphate (R12429, EC 6.3.1.20). Catalysed by lipoate---protein ligase: AI2BBH_15800.
* 7,8-Dihydrobiopterin => Tetrahydrobiopterin. Tetrahydrobiopterin + NADP+ <=> 7,8-Dihydrobiopterin + NADPH + H+ (R11765, EC 1.5.1.3). Catalysed by dihydrofolate reductase: folA.
* THF-polyglutamate <=> THF-polyglutamate. ATP + THF-polyglutamate(n) + L-Glutamate <=> ADP + Orthophosphate + THF-polyglutamate(n+1) (R04241, EC 6.3.2.17). Catalysed by dihydrofolate synthase / folylpolyglutamate synthase: AI2BBH_11850.

The pathway described above: Biosynthesis of cofactors - Alistipes indistinctus
KEGG pathway ait01240
Class: Pathway map

Modules complete in this genome
* Tetrahydrofolate biosynthesis, GTP => THF (M00126)
* De novo pyrimidine biosynthesis, glutamine (+ PRPP) => UMP (M00051)
* NAD biosynthesis, aspartate => quinolinate => NAD (M00115)
* Coenzyme A biosynthesis, pantothenate => CoA (M00120)
* Biotin biosynthesis, pimeloyl-ACP/CoA => biotin (M00123)
* Lipoic acid biosynthesis, plants and bacteria, octanoyl-ACP => dihydrolipoyl-E2/H (M00881)
* Menaquinone biosynthesis, futalosine pathway (M00930)
